One subsystem of biomass (danielpgp1012/Systems-Biology), a genome-scale metabolic model of Escherichia coli str. K-12 substr. MG1655: 60 reactions and 7 genes.

reaction | equation | compartment | EC | gene rule | PMID
5-Methylthio-D-ribose transport via proton diffusion (extracellular to periplasm) | 5-Methylthio-D-ribose [extracellular space] ⇌ 5-Methylthio-D-ribose [periplasm] | several | - | ompN [b1377] or ompF [b0929] or ompC [b2215] or phoE [b0241] | -
Acetaldehyde transport via diffusion (extracellular to periplasm) | Acetaldehyde [extracellular space] ⇌ Acetaldehyde [periplasm] | several | - | phoE [b0241] or ompF [b0929] or ompN [b1377] or ompC [b2215] | -
O-Acetyl-L-serine transport via diffusion (extracellular to periplasm) | O-Acetyl-L-serine [extracellular space] ⇌ O-Acetyl-L-serine [periplasm] | several | - | ompN [b1377] or ompC [b2215] or phoE [b0241] or ompF [b0929] | -
Acetate transport via diffusion (extracellular to periplasm) | Acetate [extracellular space] ⇌ Acetate [periplasm] | several | - | phoE [b0241] or ompF [b0929] or ompN [b1377] or ompC [b2215] | -
Alpha-ketoglutarate transport via diffusion (extracellular to periplasm) | 2-Oxoglutarate [extracellular space] ⇌ 2-Oxoglutarate [periplasm] | several | - | phoE [b0241] or ompF [b0929] or ompN [b1377] or ompC [b2215] | -
D-alanyl-D-alanine (DalaDala) transport via diffusion (extracellular to periplasm) | D-Alanyl-D-alanine [extracellular space] ⇌ D-Alanyl-D-alanine [periplasm] | several | - | phoE [b0241] or ompF [b0929] or ompN [b1377] or ompC [b2215] | -
L-alanine transport via diffusion (extracellular to periplasm) | L-Alanine [extracellular space] ⇌ L-Alanine [periplasm] | several | - | phoE [b0241] or ompF [b0929] or ompN [b1377] or ompC [b2215] | -
L-arginine transport via diffusion (extracellular to periplasm) | L-Arginine [extracellular space] ⇌ L-Arginine [periplasm] | several | - | phoE [b0241] or ompF [b0929] or ompN [b1377] or ompC [b2215] | -
L-asparagine transport via diffusion (extracellular to periplasm) | L-Asparagine [extracellular space] ⇌ L-Asparagine [periplasm] | several | - | phoE [b0241] or ompF [b0929] or ompN [b1377] or ompC [b2215] | -
L-aspartate transport via diffusion (extracellular to periplasm) | L-Aspartate [extracellular space] ⇌ L-Aspartate [periplasm] | several | - | phoE [b0241] or ompF [b0929] or ompN [b1377] or ompC [b2215] | -
Calcium (Ca+2) transport via diffusion (extracellular to periplasm) | Calcium [extracellular space] ⇌ Calcium [periplasm] | several | 3.6.3.8 | phoE [b0241] or ompF [b0929] or ompN [b1377] or ompC [b2215] | -
Citrate transport via diffusion (extracellular to periplasm) | Citrate [extracellular space] ⇌ Citrate [periplasm] | several | - | phoE [b0241] or ompF [b0929] or ompN [b1377] or ompC [b2215] | -
Chloride (Cl-1) transport via diffusion (extracellular to periplasm) | Chloride [extracellular space] ⇌ Chloride [periplasm] | several | - | phoE [b0241] or ompF [b0929] or ompN [b1377] or ompC [b2215] | -
CO2 transport via diffusion (extracellular to periplasm) | CO2 [extracellular space] ⇌ CO2 [periplasm] | several | - | phoE [b0241] or ompF [b0929] or ompN [b1377] or ompC [b2215] | -
Cobalt (Co+2) transport via diffusion (extracellular to periplasm) | Co2+ [extracellular space] ⇌ Co2+ [periplasm] | several | - | phoE [b0241] or ompF [b0929] or ompN [b1377] or ompC [b2215] | -
Copper (Cu+2) transport via diffusion (extracellular to periplasm) | Cu2+ [extracellular space] ⇌ Cu2+ [periplasm] | several | - | ompC [b2215] or phoE [b0241] or ompF [b0929] or ompN [b1377] | -
L-cysteine transport via diffusion (extracellular to periplasm) | L-Cysteine [extracellular space] ⇌ L-Cysteine [periplasm] | several | - | phoE [b0241] or ompF [b0929] or ompN [b1377] or ompC [b2215] | -
D-LACtex | D-Lactate [extracellular space] ⇌ D-Lactate [periplasm] | several | - | phoE [b0241] or ompF [b0929] or ompN [b1377] or ompC [b2215] | -
D-Alanine transport via diffusion (extracellular to periplasm) | D-Alanine [extracellular space] ⇌ D-Alanine [periplasm] | several | - | phoE [b0241] or ompF [b0929] or ompN [b1377] or ompC [b2215] | -
Dihydroxyacetone transport via diffusion (extracellular to periplasm) | Dihydroxyacetone [extracellular space] ⇌ Dihydroxyacetone [periplasm] | several | - | phoE [b0241] or ompF [b0929] or ompN [b1377] or ompC [b2215] | -
Ethanol transport via diffusion (extracellular to periplasm) | Ethanol [extracellular space] ⇌ Ethanol [periplasm] | several | - | phoE [b0241] or ompF [b0929] or ompN [b1377] or ompC [b2215] | -
Iron (II) transport via diffusion (extracellular to periplasm) | Fe2+ [extracellular space] ⇌ Fe2+ [periplasm] | several | - | phoE [b0241] or ompF [b0929] or ompN [b1377] or ompC [b2215] | -
Iron (III) transport via diffusion (extracellular to periplasm) | Fe3+ [extracellular space] ⇌ Fe3+ [periplasm] | several | - | phoE [b0241] or ompF [b0929] or ompN [b1377] or ompC [b2215] | -
Formate transport via diffusion (extracellular to periplasm) | Formate [extracellular space] ⇌ Formate [periplasm] | several | - | phoE [b0241] or ompF [b0929] or ompN [b1377] or ompC [b2215] | -
D-gluconate transport via diffusion (extracellular to periplasm) | D-Gluconate [extracellular space] ⇌ D-Gluconate [periplasm] | several | - | phoE [b0241] or ompF [b0929] or ompN [b1377] or ompC [b2215] | -
Glucose transport via diffusion (extracellular to periplasm) | D-Glucose [extracellular space] ⇌ D-Glucose [periplasm] | several | - | phoE [b0241] or ompF [b0929] or ompN [b1377] or ompC [b2215] | -
L-glutamate transport via diffusion (extracellular to periplasm) | L-Glutamate [extracellular space] ⇌ L-Glutamate [periplasm] | several | - | phoE [b0241] or ompF [b0929] or ompN [b1377] or ompC [b2215] | -
D-glycerate transport via diffusion (extracellular to periplasm) | (R)-Glycerate [extracellular space] ⇌ (R)-Glycerate [periplasm] | several | - | phoE [b0241] or ompF [b0929] or ompN [b1377] or ompC [b2215] | -
Glycolate transport via diffusion (extracellular to periplasm) | Glycolate [extracellular space] ⇌ Glycolate [periplasm] | several | - | phoE [b0241] or ompF [b0929] or ompN [b1377] or ompC [b2215] | -
Glycerol transport via diffusion (extracellular to periplasm) | Glycerol [extracellular space] ⇌ Glycerol [periplasm] | several | - | phoE [b0241] or ompF [b0929] or ompN [b1377] or ompC [b2215] | -
Glycine transport via diffusion (extracellular to periplasm) | Glycine [extracellular space] ⇌ Glycine [periplasm] | several | - | phoE [b0241] or ompF [b0929] or ompN [b1377] or ompC [b2215] | -
Glutathione transport via diffusion (extracellular to periplasm) | Reduced glutathione [extracellular space] ⇌ Reduced glutathione [periplasm] | several | - | phoE [b0241] or ompF [b0929] or ompN [b1377] or ompC [b2215] | -
H2O transport via diffusion (extracellular to periplasm) | H2O [extracellular space] ⇌ H2O [periplasm] | several | - | ompA [b0957] or ompL [b3875] or ompC [b2215] or phoE [b0241] or ompG [b1319] or ompN [b1377] or ompF [b0929] (can also be spontaneous) | -
L-histidine transport via diffusion (extracellular to periplasm) | L-Histidine [extracellular space] ⇌ L-Histidine [periplasm] | several | - | phoE [b0241] or ompF [b0929] or ompN [b1377] or ompC [b2215] | -
Proton transport via diffusion (extracellular to periplasm) | H+ [extracellular space] ⇌ H+ [periplasm] | several | - | ompF [b0929] or ompN [b1377] or ompC [b2215] or phoE [b0241] | -
L-isoleucine transport via diffusion (extracellular to periplasm) | L-Isoleucine [extracellular space] ⇌ L-Isoleucine [periplasm] | several | - | phoE [b0241] or ompF [b0929] or ompN [b1377] or ompC [b2215] | -
Potassium transport via diffusion (extracellular to periplasm) | potassium [extracellular space] ⇌ potassium [periplasm] | several | - | phoE [b0241] or ompF [b0929] or ompN [b1377] or ompC [b2215] | -
L-leucine transport via diffusion (extracellular to periplasm) | L-Leucine [extracellular space] ⇌ L-Leucine [periplasm] | several | - | phoE [b0241] or ompF [b0929] or ompN [b1377] or ompC [b2215] | -
L-lysine transport via diffusion (extracellular to periplasm) | L-Lysine [extracellular space] ⇌ L-Lysine [periplasm] | several | - | phoE [b0241] or ompF [b0929] or ompN [b1377] or ompC [b2215] | -
Malate transport via diffusion (extracellular to periplasm) | L-Malate [extracellular space] ⇌ L-Malate [periplasm] | several | - | phoE [b0241] or ompF [b0929] or ompN [b1377] or ompC [b2215] | -
Methanol transport via diffusion (extracellular to periplasm) | Methanol [extracellular space] ⇌ Methanol [periplasm] | several | - | ompN [b1377] or ompF [b0929] or ompC [b2215] or phoE [b0241] | -
Magnesium (Mg+2) transport via diffusion (extracellular to periplasm) | magnesium [extracellular space] ⇌ magnesium [periplasm] | several | - | phoE [b0241] or ompF [b0929] or ompN [b1377] or ompC [b2215] | -
Manganese (Mn+2) transport via diffusion (extracellular to periplasm) | Mn2+ [extracellular space] ⇌ Mn2+ [periplasm] | several | - | phoE [b0241] or ompF [b0929] or ompN [b1377] or ompC [b2215] | -
Molybdate transport via diffusion (extracellular to periplasm) | Molybdate [extracellular space] ⇌ Molybdate [periplasm] | several | - | phoE [b0241] or ompF [b0929] or ompN [b1377] or ompC [b2215] | -
Ammonia transport via diffusion (extracellular to periplasm) | Ammonium [extracellular space] ⇌ Ammonium [periplasm] | several | - | phoE [b0241] or ompF [b0929] or ompN [b1377] or ompC [b2215] | -
Nickel transport via diffusion (extracellular to periplasm) | nickel [extracellular space] ⇌ nickel [periplasm] | several | - | phoE [b0241] or ompF [b0929] or ompN [b1377] or ompC [b2215] | -
Oxygen transport via diffusion (extracellular to periplasm) | O2 [extracellular space] ⇌ O2 [periplasm] | several | - | phoE [b0241] or ompF [b0929] or ompN [b1377] or ompC [b2215] | -
L-phenylalanine transport via diffusion (extracellular to periplasm) | L-Phenylalanine [extracellular space] ⇌ L-Phenylalanine [periplasm] | several | - | phoE [b0241] or ompF [b0929] or ompN [b1377] or ompC [b2215] | -
Phosphate transport via diffusion (extracellular to periplasm) | Phosphate [extracellular space] ⇌ Phosphate [periplasm] | several | - | phoE [b0241] or ompF [b0929] or ompN [b1377] or ompC [b2215] | -
L-proline transport via diffusion (extracellular to periplasm) | L-Proline [extracellular space] ⇌ L-Proline [periplasm] | several | - | ompN [b1377] or ompC [b2215] or phoE [b0241] or ompF [b0929] | -
Pyruvate transport via diffusion (extracellular to periplasm) | Pyruvate [extracellular space] ⇌ Pyruvate [periplasm] | several | - | phoE [b0241] or ompF [b0929] or ompN [b1377] or ompC [b2215] | -
L-serine transport via diffusion (extracellular to periplasm) | L-Serine [extracellular space] ⇌ L-Serine [periplasm] | several | - | phoE [b0241] or ompF [b0929] or ompN [b1377] or ompC [b2215] | -
Sulfate transport via diffusion (extracellular to periplasm) | Sulfate [extracellular space] ⇌ Sulfate [periplasm] | several | - | phoE [b0241] or ompF [b0929] or ompN [b1377] or ompC [b2215] | -
Spermidine transport via diffusion (extracellular to periplasm) | Spermidine [extracellular space] ⇌ Spermidine [periplasm] | several | - | phoE [b0241] or ompF [b0929] or ompN [b1377] or ompC [b2215] | -
Succinate transport via diffusion (extracellular to periplasm) | Succinate [extracellular space] ⇌ Succinate [periplasm] | several | - | phoE [b0241] or ompF [b0929] or ompN [b1377] or ompC [b2215] | -
L-threonine transport via diffusion (extracellular to periplasm) | L-Threonine [extracellular space] ⇌ L-Threonine [periplasm] | several | - | phoE [b0241] or ompF [b0929] or ompN [b1377] or ompC [b2215] | -
L-tryptophan transport via diffusion (extracellular to periplasm) | L-Tryptophan [extracellular space] ⇌ L-Tryptophan [periplasm] | several | - | phoE [b0241] or ompF [b0929] or ompN [b1377] or ompC [b2215] | -
L-tyrosine transport via diffusion (extracellular to periplasm) | L-Tyrosine [extracellular space] ⇌ L-Tyrosine [periplasm] | several | - | phoE [b0241] or ompF [b0929] or ompN [b1377] or ompC [b2215] | -
L-valine transport via diffusion (extracellular to periplasm) | L-Valine [extracellular space] ⇌ L-Valine [periplasm] | several | - | phoE [b0241] or ompF [b0929] or ompN [b1377] or ompC [b2215] | -
Zinc (Zn+2) transport via diffusion (extracellular to periplasm) | Zinc [extracellular space] ⇌ Zinc [periplasm] | several | - | phoE [b0241] or ompF [b0929] or ompN [b1377] or ompC [b2215] | -

Genes: ompN, ompF, ompC, phoE, ompA, ompL, ompG

Subsystem: Transport, Outer Membrane Porin